One subsystem of AGORA2 Staphylococcus epidermidis VCU127, a genome-scale metabolic model of Staphylococcus epidermidis VCU127, version 2.01: 8 reactions and 10 genes.

1. 2-(Acetamidomethylene)succinate amidohydrolase (deaminating,decarboxylating)
   2-(Acetamidomethylene)succinate + 2 Water + proton -> Acetate + Carbon dioxide + Ammonium + Succinic semialdehyde  (cytosol)
   Genes: EQW00_RS07275 [WP_001832789.1]

2. 4-Hydroxy-L-threonine synthase, EC 4.2.3.1
   Water + O-Phospho-4-hydroxy-L-threonine -> 4-Hydroxy-L-threonine + hydrogenphosphate  (cytosol)
   Genes: SEVCU127_RS10145 or thrC [WP_002456539.1]

3. Erythrose 4-phosphate dehydrogenase, EC 1.2.1.72
   D-Erythrose 4-phosphate + Water + Nicotinamide adenine dinucleotide <-> 4-Phospho-D-erythronate + 2 proton + Nicotinamide adenine dinucleotide - reduced  (cytosol)
   Genes: 904343.3.1625.peg

4. Erythronate 4-phosphate (4per) dehydrogenase, EC 1.1.1.290
   4-Phospho-D-erythronate + Nicotinamide adenine dinucleotide <-> proton + Nicotinamide adenine dinucleotide - reduced + 2-Oxo-3-hydroxy-4-phosphobutanoate  (cytosol)
   Genes: 904343.3.374_4.peg

5. Pyridoxine biosynthesis glutamine amidotransferase, EC 2.4.2.-
   Glyceraldehyde 3-phosphate + L-glutamine + D-ribulose 5-phosphate(2-) -> L-glutamate + 3 Water + proton + hydrogenphosphate + Pyridoxal 5-phosphate  (cytosol)
   Genes: SEVCU127_RS07245 or SEVCU127_RS07250

6. Pyridoxamine Kinase, EC 2.7.1.35
   ATP + Pyridoxamine -> ADP + proton + Pyridoxamine 5-phosphate  (cytosol)
   Genes: thrB [WP_002456538.1] or SEVCU127_RS10150

7. Pyridoxal Kinase, EC 2.7.1.35
   ATP + Pyridoxal -> ADP + proton + Pyridoxal 5-phosphate  (cytosol)
   Genes: 904343.3.331_12.peg

8. Pyridoxine Kinase, EC 2.7.1.35
   ATP + Pyridoxine -> ADP + proton + Pyridoxine 5-phosphate  (cytosol)
   Genes: thrB [WP_002456538.1] or SEVCU127_RS10150

Subsystem: Vitamin B6 metabolism